One subsystem of 1123523.3 (emmamglass/PATHGENN), a genome-scale metabolic model of Staphylococcus aureus subsp. aureus 11819-97: 3 reactions and 2 genes.
The model file names no subsystems; reactions are grouped by the subsystem or pathway that their identifiers have in BiGG, VMH, KEGG or MetaCyc, so a group may be only a fragment of its pathway.
The model names genes by KEGG entries, such as suz:MS7_0195. These are probably homologs, not this organism's own genes.

reaction | equation | compartment | EC | gene rule | PMID
(5-Glutamyl)-peptide:amino-acid 5-glutamyltransferase | L-3-Cyanoalanine + L-Glutamate <=> gamma-Glutamyl-beta-cyanoalanine + H2O | cytosol | 2.3.2.2 | suz:MS7_0195 | -
(R)-Prunasin beta-D-glucohydrolase | H2O + (R)-Prunasin <=> Mandelonitrile + ALPHA-D-GLUCOSE | cytosol | 3.2.1.118 | mfol:DXT68_14260 | -
amygdalin beta-glucosidase | (R)-Prunasin + ALPHA-D-GLUCOSE <=> (R)-Amygdalin + H2O | cytosol | 3.2.1.117 | mfol:DXT68_14260 | -

Subsystem: Cyanoamino acid metabolism